AGORA2 Escherichia coli EC4448: genome-scale metabolic model of Escherichia coli EC4448 (version 2.01)
AGORA2 reconstructs the metabolism of human-associated microbes: drafts from KBase/ModelSEED refined with the DEMETER pipeline (Heinken et al. 2023, PMID 36658342).

The model has 3577 reactions, 3123 metabolites and 1385 genes. Metabolites by compartment: cytosol 2013, extracellular space 555, periplasm 555.

Subsystems (reactions, genes):
- Transport, periplasmatic: 1139, 0
- Exchange/demand reaction: 575, 123
- Glycerophospholipid metabolism: 205, 77
- Drug metabolism: 184, 4
- Fatty acid synthesis: 132, 13
- Nucleotide interconversion: 86, 73
- Arginine and proline metabolism: 45, 73
- Cell wall biosynthesis: 39, 36
- Reactions with no subsystem: 39, 21
- Glycolysis/gluconeogenesis: 38, 63
- Pyruvate metabolism: 34, 65
- Xenobiotics metabolism: 34, 39
- Phenylalanine metabolism: 33, 36
- Fructose and mannose metabolism: 33, 58
- Valine, leucine, and isoleucine metabolism: 32, 35
- Methionine and cysteine metabolism: 30, 41
- Lipopolysaccharide biosynthesis: 30, 33
- Folate metabolism: 29, 32
- Ubiquinone and other terpenoid-quinone biosynthesis: 28, 18
- Pentose phosphate pathway: 27, 36
- Pentose and glucuronate interconversions: 27, 43
- Starch and sucrose metabolism: 27, 28
- Citric acid cycle: 24, 36
- Flavonoid, isoflavonoid, and polyphenol metabolism: 24, 21
- Pyrimidine synthesis: 23, 22
- Lysine metabolism: 21, 22
- Fatty acid oxidation: 21, 21
- Vitamin B12 metabolism: 21, 16
- Glycine, serine, alanine, and threonine metabolism: 21, 32
- NAD metabolism: 20, 26
- Terpenoid backbone biosynthesis: 20, 17
- Biotin metabolism: 19, 13
- Propanoate metabolism: 18, 32
- Tryptophan metabolism: 18, 25
- Aminosugar metabolism: 18, 29
- Peptide metabolism: 18, 11
- Purine catabolism: 17, 25
- Histidine metabolism: 17, 21
- Glyoxylate and dicarboxylate metabolism: 16, 34
- Miscellaneous: 16, 31
- Vitamin B6 metabolism: 15, 21
- Vitamin B2 metabolism: 15, 20
- Thiamine metabolism: 15, 22
- Galactose metabolism: 15, 21
- Pyrimidine catabolism: 14, 17
- Alanine and aspartate metabolism: 14, 19
- CoA synthesis: 13, 12
- Purine synthesis: 13, 13
- Sphingolipid metabolism: 13, 8
- Glutathione metabolism: 12, 24
- Glutamate metabolism: 12, 24
- Sulfur metabolism: 12, 21
- Inositol phosphate metabolism: 11, 10
- Tyrosine metabolism: 9, 15
- Urea cycle: 9, 19
- Heme synthesis: 9, 11
- Ascorbate and aldarate metabolism: 8, 13
- Butanoate metabolism: 8, 7
- Beta-alanine metabolism: 8, 18
- N-glycan degradation: 8, 9
- Nitrogen metabolism: 7, 6
- Bile acid metabolism: 6, 2
- Plant polysaccharide degradation: 6, 5
- Nucleotide sugar metabolism: 6, 10
- Others: 6, 8
- Methane metabolism: 5, 6
- Cholesterol metabolism: 5, 6
- O-glycan degradation: 5, 3
- Naphthalene degradation: 5, 3
- Unassigned: 5, 8
- Aminobenzoate degradation: 4, 7
- Nucleotide salvage pathway: 4, 6
- Phenylpropanoid biosynthesis: 4, 2
- Squalene and cholesterol synthesis: 4, 7
- Geraniol degradation: 4, 8
- Vitamin A metabolism: 4, 9
- Fluorobenzoate degradation: 3, 1
- Benzoate degradation: 3, 2
- Tetrahydrobiopterin metabolism: 3, 2
- Primary amine metabolism: 3, 4
- Fatty acid biosynthesis: 3, 2
- Taurine and hypotaurine metabolism: 3, 7
- ROS detoxification: 3, 12
- Polycyclic aromatic hydrocarbon degradation: 2, 1
- Zeatin biosynthesis: 2, 2
- Toluene degradation: 2, 3
- Atrazine degradation: 2, 2
- Oxidative phosphorylation: 2, 3
- Steroid metabolism: 2, 4
- Biosynthesis of siderophore group nonribosomal peptides: 2, 3
- Polyketide sugar unit biosynthesis: 2, 2
- Nicotine degradation: 2, 2
- Diterpenoid biosynthesis: 2, 1
- tRNA Charging: 2, 3
- Bile acid synthesis: 2, 7
- Histone phosphorylation: 2, 5
- Limonene and pinene degradation: 2, 2
- CoA catabolism: 2, 3
- Isoquinoline alkaloid biosynthesis: 2, 3
- Selenoamino acid metabolism: 2, 4
- Carbon fixation pathways in prokaryotes: 1, 4
- Glycine, serine and threonine metabolism: 1, 1
- Transport, extracellular: 1, 0
- C5-branched dibasic acid metabolism: 1, 2
- Heparan sulfate degradation: 1, 2
- Glycosphingolipid metabolism: 1, 2
- Arachidonic acid metabolism: 1, 2
- D-Arginine and D-ornithine metabolism: 1, 2
- Cyanoamino acid metabolism: 1, 2
- Lipoate metabolism: 1, 1
- Carbon fixation in photosynthetic organisms: 1, 1